Heparan sulfate degradation in Homo sapiens
Subsystem of Generic genome-scale metabolic model of Homo sapiens (vttresearch/Comp2GPR), a genome-scale metabolic model of Homo sapiens. It holds 27 reactions and 10 genes.
The model file names no subsystems; reactions are grouped by the subsystem or pathway that their identifiers have in BiGG, VMH, KEGG or MetaCyc, so a group may be only a fragment of its pathway.

- H2O + heparan sulfate proteoglycan → [protein]-L-serine + heparan sulfate, free chain in the lysosome. heparanase (heparan sulfate proteoglycan) (EC 3.2.1.166), encoded by HPSE or HPSE2. MetaNetX MNXR100738.
- H2O + heparan sulfate, free chain → H+ + heparan sulfate, degradation product 1 + sulfate in the lysosome. glucosamine (N-acetyl)-6-sulfatase (heparan sulfate, free chain) (EC 3.1.6.14), encoded by GNS. MetaNetX MNXR104219.
- H2O + heparan sulfate, degradation product 1 → H+ + heparan sulfate, degradation product 2 + sulfate in the lysosome. N-sulfoglucosamine sulfohydrolase (heparan sulfate, degradation product 1) (EC 3.10.1.1), encoded by SGSH. MetaNetX MNXR100705.
- acetyl-CoA [cytosol] + heparan sulfate, degradation product 2 [lysosome] → CoA [cytosol] + H+ [lysosome] + heparan sulfate, degradation product 3 [lysosome]. heparan-alpha-glucosaminide N-acetyltransferase (acetyl-CoA) (EC 2.3.1.78), encoded by HGSNAT. MetaNetX MNXR100709.
- H2O + heparan sulfate, degradation product 3 → heparan sulfate, degradation product 4 + N-acetylglucosamine in the lysosome. N-acetyl-alpha-glucosaminidase (heparan sulfate, degradation product 3) (EC 3.2.1.50), encoded by NAGLU. MetaNetX MNXR100189.
- H2O + heparan sulfate, degradation product 4 → heparan sulfate, degradation product 5 + L-iduronic acid in the lysosome. alpha-L-iduronidase (heparan sulfate, degradation product 4) (EC 3.2.1.76), encoded by IDUA. MetaNetX MNXR100797.
- H2O + heparan sulfate, degradation product 5 → H+ + heparan sulfate, degradation product 6 + sulfate in the lysosome. glucosamine (N-acetyl)-6-sulfatase (heparan sulfate, degradation product 5) (EC 3.1.6.14), encoded by GNS. MetaNetX MNXR104227.
- H2O + heparan sulfate, degradation product 6 → H+ + heparan sulfate, degradation product 7 + sulfate in the lysosome. N-sulfoglucosamine sulfohydrolase (heparan sulfate, degradation product 6) (EC 3.10.1.1), encoded by SGSH. MetaNetX MNXR100706.
- acetyl-CoA [cytosol] + heparan sulfate, degradation product 7 [lysosome] → CoA [cytosol] + H+ [lysosome] + heparan sulfate, degradation product 8 [lysosome]. heparan-alpha-glucosaminide N-acetyltransferase (acetyl-CoA) (EC 2.3.1.78), encoded by HGSNAT. MetaNetX MNXR100710.
- H2O + heparan sulfate, degradation product 8 → heparan sulfate, degradation product 9 + N-acetylglucosamine in the lysosome. N-acetyl-alpha-glucosaminidase (heparan sulfate, degradation product 8) (EC 3.2.1.50), encoded by NAGLU. MetaNetX MNXR100190.
- H2O + heparan sulfate, degradation product 9 → glucuronate + heparan sulfate, degradation product 10 in the lysosome. beta-glucuronidase (heparan sulfate, degradation product 9) (EC 3.2.1.31), encoded by KL or GUSB. MetaNetX MNXR100156.
- H2O + heparan sulfate, degradation product 10 → H+ + heparan sulfate, degradation product 11 + sulfate in the lysosome. heparan sulfate, degradation product 10 hydrolysis, no gene assigned. MetaNetX MNXR104168.
- H2O + heparan sulfate, degradation product 11 → H+ + heparan sulfate, degradation product 12 + sulfate in the lysosome. glucosamine (N-acetyl)-6-sulfatase (heparan sulfate, degradation product 11) (EC 3.1.6.14), encoded by GNS. MetaNetX MNXR104228.
- H2O + heparan sulfate, degradation product 12 → H+ + heparan sulfate, degradation product 13 + sulfate in the lysosome. N-sulfoglucosamine sulfohydrolase (heparan sulfate, degradation product 12) (EC 3.10.1.1), encoded by SGSH. MetaNetX MNXR100707.
- acetyl-CoA [cytosol] + heparan sulfate, degradation product 13 [lysosome] → CoA [cytosol] + H+ [lysosome] + heparan sulfate, degradation product 14 [lysosome]. heparan-alpha-glucosaminide N-acetyltransferase (acetyl-CoA) (EC 2.3.1.78), encoded by HGSNAT. MetaNetX MNXR100711.
- H2O + heparan sulfate, degradation product 14 → heparan sulfate, degradation product 15 + N-acetylglucosamine in the lysosome. N-acetyl-alpha-glucosaminidase (heparan sulfate, degradation product 14) (EC 3.2.1.50), encoded by NAGLU. MetaNetX MNXR100191.
- H2O + heparan sulfate, degradation product 15 → H+ + heparan sulfate, degradation product 16 + sulfate in the lysosome. iduronate 2-sulfatase (heparan sulfate, degradation product 15) (EC 3.1.6.13), encoded by IDS. MetaNetX MNXR104159.
- H2O + heparan sulfate, degradation product 16 → heparan sulfate, degradation product 17 + L-iduronic acid in the lysosome. alpha-L-iduronidase (heparan sulfate, degradation product 16) (EC 3.2.1.76), encoded by IDUA. MetaNetX MNXR100798.
- H2O + heparan sulfate, degradation product 17 → H+ + heparan sulfate, degradation product 18 + sulfate in the lysosome. heparan sulfate, degradation product 17 hydrolysis, no gene assigned. MetaNetX MNXR104169.
- H2O + heparan sulfate, degradation product 18 → H+ + heparan sulfate, degradation product 19 + sulfate in the lysosome. N-sulfoglucosamine sulfohydrolase (heparan sulfate, degradation product 18) (EC 3.10.1.1), encoded by SGSH. MetaNetX MNXR100708.
- acetyl-CoA [cytosol] + heparan sulfate, degradation product 19 [lysosome] → CoA [cytosol] + H+ [lysosome] + heparan sulfate, degradation product 20 [lysosome]. heparan-alpha-glucosaminide N-acetyltransferase (acetyl-CoA) (EC 2.3.1.78), encoded by HGSNAT. MetaNetX MNXR100712.
- H2O + heparan sulfate, degradation product 20 → heparan sulfate, degradation product 21 + N-acetylglucosamine in the lysosome. N-acetyl-alpha-glucosaminidase (heparan sulfate, degradation product 20) (EC 3.2.1.50), encoded by NAGLU. MetaNetX MNXR100192.
- H2O + heparan sulfate, degradation product 21 → H+ + heparan sulfate, degradation product 22 + sulfate in the lysosome. iduronate 2-sulfatase (heparan sulfate, degradation product 21) (EC 3.1.6.13), encoded by IDS. MetaNetX MNXR104160.
- H2O + heparan sulfate, degradation product 22 → heparan sulfate, degradation product 23 + L-iduronic acid in the lysosome. alpha-L-iduronidase (heparan sulfate, degradation product 22) (EC 3.2.1.76), encoded by IDUA. MetaNetX MNXR100799.
- H2O + heparan sulfate, degradation product 23 → H+ + heparan sulfate, degradation product 24 + sulfate in the lysosome. heparan sulfate, degradation product 23 hydrolysis, no gene assigned. MetaNetX MNXR104170.
- H2O + heparan sulfate, degradation product 24 → heparan sulfate, degradation product 25 + N-acetylglucosamine in the lysosome. N-acetyl-alpha-glucosaminidase (heparan sulfate, degradation product 24) (EC 3.2.1.50), encoded by NAGLU. MetaNetX MNXR100193.
- 3 H2O + heparan sulfate, degradation product 25 → D-xylose + 2 galactose + glucuronate in the lysosome. heparan sulfate, degradation product 25 hydrolysis, no gene assigned. MetaNetX MNXR101071.